Organism: Saccharomyces cerevisiae S288C
Source: YMDB

## Reactions of these enzymes among the pathway's metabolites
1. PA(12:0/20:1(11Z)) + Hydrogen Ion + Cytidine triphosphate => Pyrophosphate + CDP-DG(12:0/20:1(11Z)); enzyme: Phosphatidate cytidylyltransferase (CDS1), Phosphatidate cytidylyltransferase, mitochondrial (TAM41)
2. CDP-DG(12:0/20:1(11Z)) + Glycerol 3-phosphate => PGP(12:0/20:1(11Z)) + Hydrogen Ion + Cytidine monophosphate; enzyme: CDP-diacylglycerol--glycerol-3-phosphate 3-phosphatidyltransferase (PGS1)
3. PGP(12:0/20:1(11Z)) + Water => Phosphate + PG(12:0/20:1(11Z)); enzyme: Phosphatidylglycerophosphatase GEP4, mitochondrial (GEP4)
4. PG(12:0/20:1(11Z)) + CDP-DG(12:0/20:1(13Z)) => Cytidine monophosphate + Hydrogen Ion + CL(12:0/20:1(11Z)/12:0/20:1(13Z)); enzyme: Cardiolipin synthase (CRD1)
5. CL(12:0/20:1(11Z)/12:0/20:1(13Z)) => 1-MLCL(0:0/16:0/16:0/16:0); enzyme: Cld1p (N1P9W4)
6. 2-MLCL(16:0/16:0/16:0/0:0) => CL(12:0/20:1(11Z)/12:0/20:1(13Z)); enzyme: Taz1p (N1NWI7)

## Proteins
Probable 1-acyl-sn-glycerol-3-phosphate acyltransferase (SLC1, YDL052C, P33333); Glycerol-3-phosphate O-acyltransferase 1 (GPT1, YBL011W, P32784); Glycerol-3-phosphate O-acyltransferase 2 (GPT2, YKR067W, P36148); Lysophospholipid acyltransferase (ALE1, YOR175C, Q08548); CDP-diacylglycerol--glycerol-3-phosphate 3-phosphatidyltransferase (PGS1, YCL004W, P25578); Phosphatidate cytidylyltransferase (CDS1, YBR029C, P38221); Cardiolipin synthase (CRD1, YDL142C, Q07560); Lipase 5 (TGL5, YOR081C, Q12043); Lipase 4 (TGL4, YKR089C, P36165); Phosphatidylglycerophosphatase GEP4, mitochondrial (GEP4, YHR100C, P38812); Taz1p (N1NWI7); Cld1p (N1P9W4); Mitochondrial distribution and morphology protein 35 (MDM35, YKL053C-A, O60200); Mitochondrial distribution and morphology protein 10 (MDM10, YAL010C, P18409); Maintenance of mitochondrial morphology protein 1 (MMM1, YLL006W, P41800); Mitochondrial distribution and morphology protein 34 (MDM34, YGL219C, P53083); Phosphatidate cytidylyltransferase, mitochondrial (TAM41, YGR046W, P53230); Protein UPS1, mitochondrial (UPS1, YLR193C, Q05776); Lysophosphatidic acid:oleoyl-CoA acyltransferase 1 (LOA1, YPR139C, Q06508); Mitochondrial distribution and morphology protein 12 (MDM12, YOL009C, Q92328)

## Metabolites
Coenzyme A; Glycerol 3-phosphate; Pyrophosphate; LPA(16:0/0:0); Cytidine triphosphate; Palmityl-CoA; Dihydroxyacetone phosphate; Cytidine monophosphate; NADPH; NADP; hexadec-2-enoyl-CoA; palmitoyl-CoA; hydron; water; phosphate; PA(16:0/16:1(9Z)); CL(12:0/20:1(11Z)/12:0/20:1(13Z)); 1-MLCL(0:0/16:0/16:0/16:0); 2-MLCL(16:0/16:0/16:0/0:0); CDP-DG(12:0/20:1(11Z)); CDP-DG(12:0/20:1(13Z)); PA(12:0/20:1(11Z)); PGP(12:0/20:1(11Z)); PG(12:0/20:1(11Z)); Glycerone phosphate

Pathway: Cardiolipin Biosynthesis CL(12:0/20:1(11Z)/12:0/20:1(13Z)) (PW008044)